Organism: Homo sapiens
Category: Metabolic

## Description
A triglyceride (TG, triacylglycerol, TAG, or triacylglyceride) is an ester derived from glycerol and three fatty acids. Triglycerides are the main constituents of body fat in humans and other animals, as well as vegetable fat. They are also present in the blood to enable the bidirectional transference of adipose fat and blood glucose from the liver, and are a major component of human skin oils. (Wikipedia) De novo biosynthesis of triglycerides is also known as the phosphatidic acid pathway, and it is mainly associated with the liver and adipose tissue. All membrane-localized enzymes are coloured dark green in the image. First, dihydroxyacetone phosphate (or glycerone phosphate) from glycolysis is used by the cytosolic enzyme glycerol-3-phosphate dehydrogenase [NAD(+)] to synthesize sn-glycerol 3-phosphate. Second, the mitochondrial outer membrane enzyme glycerol-3-phosphate acyltransferase esterifies an acyl-group to the sn-1 position of sn-glycerol 3-phosphate to form 1-acyl-sn-glycerol 3-phosphate (lysophosphatidic acid or LPA). The next three steps are localized to the endoplasmic reticulum membrane. The enzyme 1-acyl-sn-glycerol-3-phosphate acyltransferase converts LPA into phosphatidic acid (1,2-diacyl-sn-glycerol 3-phosphate) by esterifying an acyl-group to the sn-2 position of the glycerol backbone. Next, magnesium-dependent phosphatidate phosphatase catalyzes the conversion of phosphatidic acid into diacylglycerol. Last, the enzyme diacylglycerol O-acyltransferase synthesizes triacylglycerol from diacylglycerol and a fatty acyl-CoA.

## Proteins
Glycerol-3-phosphate acyltransferase 1, mitochondrial (GPAM, Q9HCL2); Glycerol-3-phosphate dehydrogenase [NAD(+)], cytoplasmic (GPD1, P21695); 1-acyl-sn-glycerol-3-phosphate acyltransferase alpha (AGPAT1, Q99943); Diacylglycerol O-acyltransferase 1 (DGAT1, O75907); Phosphatidate phosphatase LPIN1 (LPIN1, Q14693)

## Metabolites
Coenzyme A; DG(22:1(13Z)/22:1(13Z)/0:0); Dihydroxyacetone phosphate; Eicosadienoyl-CoA; Erucoyl-CoA; Glycerol 3-phosphate; Hydrogen Ion; LPA(22:1(13Z)/0:0); NAD; NADH; PA(22:1(13Z)/22:1(13Z)); Phosphate; TG(22:1(13Z)/22:1(13Z)/20:2(11Z,14Z)); Water

## Reactions and transport
1. NADH + Dihydroxyacetone phosphate + Hydrogen Ion => NAD + Glycerol 3-phosphate; catalysed by Glycerol-3-phosphate dehydrogenase [NAD(+)], cytoplasmic (GPD1)
2. Glycerol 3-phosphate + Erucoyl-CoA => Coenzyme A + LPA(22:1(13Z)/0:0); catalysed by Glycerol-3-phosphate acyltransferase 1, mitochondrial (GPAM)
3. LPA(22:1(13Z)/0:0) + Erucoyl-CoA => Coenzyme A + PA(22:1(13Z)/22:1(13Z)); catalysed by 1-acyl-sn-glycerol-3-phosphate acyltransferase alpha (AGPAT1)
4. Water + PA(22:1(13Z)/22:1(13Z)) => DG(22:1(13Z)/22:1(13Z)/0:0) + Phosphate; catalysed by Phosphatidate phosphatase LPIN1 (LPIN1)
5. Eicosadienoyl-CoA + DG(22:1(13Z)/22:1(13Z)/0:0) => TG(22:1(13Z)/22:1(13Z)/20:2(11Z,14Z)) + Coenzyme A; catalysed by Diacylglycerol O-acyltransferase 1 (DGAT1)

## Linked pathways
Glycolysis via Dihydroxyacetone phosphate

## References
PMID 18238778, PMID 21873652, PMID 16214399, PMID 8944226, PMID 24549054, PMID 7772607, PMID 14702039, PMID 17974005

Pathway: De Novo Triacylglycerol Biosynthesis TG(22:1(13Z)/22:1(13Z)/20:2(11Z,14Z)) (SMP0036897, PW037799)